Reactions with no subsystem in Lactobacillus gasseri (part 2 of 2)
Subsystem of Lactobacillus gasseri strain AL3 (Tjmoutinho/Lactobacillus), a genome-scale metabolic model of Lactobacillus gasseri. It holds 250 reactions and 188 genes.

- L-Lactate + Ubiquinone-8 → Pyruvate + Ubiquinol-8 in the cytosol. lactate oxidation (EC 1.1.2.3), encoded by 1596__SBML_DOT3SBML_DOT__peg_._1142 or 1596__SBML_DOT3SBML_DOT__peg_._1475 or 1596__SBML_DOT3SBML_DOT__peg_._31 or 1596__SBML_DOT3SBML_DOT__peg_._773.
- TPP + ALCTT ⇌ Pyruvate + 2-Hydroxyethyl-ThPP in the cytosol. 2-Acetolactate pyruvate-lyase (carboxylating) (EC 2.2.1.6), encoded by 1596__SBML_DOT3SBML_DOT__peg_._510.
- Citramalyl-CoA ⇌ H2O + Itaconyl-CoA in the cytosol. Citramalyl-CoA hydro-lyase (EC 4.2.1.56), encoded by 1596__SBML_DOT3SBML_DOT__peg_._532.
- H2O + H+ + Biuret ⇌ CO2 + NH3 + Urea in the cytosol. Biuret amidohydrolase (EC 3.5.1.84), encoded by 1596__SBML_DOT3SBML_DOT__peg_._1152 or 1596__SBML_DOT3SBML_DOT__peg_._364.
- ATP + NH3 + Undecaprenyl-diphospho-N-acetylmuramoyl-(N-acetylglucosamine)-L-alanyl-D-glutamyl-L-lysyl-D-alanyl-D-alanine → ADP + Phosphate + H+ + Undecaprenyl-diphospho-N-acetylmuramoyl-(N-acetylglucosamine)-L-alanyl-D-glutaminyl-L-lysyl-D-alanyl-D-alanine in the cytosol. Undecaprenyl-diphospho-N-acetylmuramoyl-(N-acetylglucosamine)- (EC 6.3.1.2), encoded by 1596__SBML_DOT3SBML_DOT__peg_._168.
- H+ + dATP + GMP ⇌ GDP + dADP in the cytosol. guanylate kinase (GMP:dATP), encoded by 1596__SBML_DOT3SBML_DOT__peg_._863.
- NAD + 5beta-Cholestane-3alpha,7alpha,26-triol ⇌ NADH + H+ + 3alpha,7alpha-Dihydroxy-5beta-cholestan-26-al in the cytosol. rxn03282 (EC 1.1.1.1), encoded by 1596__SBML_DOT3SBML_DOT__peg_._10 or 1596__SBML_DOT3SBML_DOT__peg_._1933 or 1596__SBML_DOT3SBML_DOT__peg_._502.
- H2O + Brachiose → 2 D-Glucose in the cytosol. Isomaltose 6-alpha-D-glucanohydrolase (EC 3.2.1.10), encoded by 1596__SBML_DOT3SBML_DOT__peg_._1419.
- → RNA transcription in the cytosol. RNA transcription, encoded by 1596__SBML_DOT3SBML_DOT__peg_._1185 and 1596__SBML_DOT3SBML_DOT__peg_._1257 and 1596__SBML_DOT3SBML_DOT__peg_._1258 and 1596__SBML_DOT3SBML_DOT__peg_._1488 and 1596__SBML_DOT3SBML_DOT__peg_._1489 and 1596__SBML_DOT3SBML_DOT__peg_._1521 and 1596__SBML_DOT3SBML_DOT__peg_._745 and 1596__SBML_DOT3SBML_DOT__peg_._810 and 1596__SBML_DOT3SBML_DOT__peg_._841.
- CTP + 1,2-didodecanoyl-sn-glycerol 3-phosphate ⇌ PPi + H+ + CDP-1,2-didodecanoylglycerol in the cytosol. CDP-diacylglycerol synthetase (n-C12:0) (EC 2.7.7.41), encoded by 1596__SBML_DOT3SBML_DOT__peg_._815.
- alpha-D-Hexose 1-phosphate ⇌ alpha-D-Hexose 6-phosphate in the cytosol. alpha-D-Hexose 1-phosphate 1,6-phosphomutase (EC 5.4.2.2), encoded by 1596__SBML_DOT3SBML_DOT__peg_._1422 or 1596__SBML_DOT3SBML_DOT__peg_._683.
- NAD + Formaldehyde + Mycothiol ⇌ NADH + H+ + S-Formylmycothiol in the cytosol. formaldehyde:NAD+ oxidoreductase (mycothiol-formylating) (EC 1.2.1.-, 1.2.1.66), encoded by 1596__SBML_DOT3SBML_DOT__peg_._704.
- H2O + Ala-Leu → L-Alanine + L-Leucine in the cytosol. aminopeptidase (EC 3.4.13.18), encoded by 1596__SBML_DOT3SBML_DOT__peg_._920 or (1596__SBML_DOT3SBML_DOT__peg_._874 or 1596__SBML_DOT3SBML_DOT__peg_._875).
- 24 CDPglycerol + Diglucosyl-1,2 diisotetradecanoylglycerol ⇌ 24 CMP + 24 H+ + Isotetradecanoyllipoteichoic acid (n=24), linked, unsubstituted in the cytosol. isotetradecanoyl-lipoteichoic acid synthesis (n=24), linked, unsubstituted (EC 2.7.8.12), encoded by 1596__SBML_DOT3SBML_DOT__peg_._44.
- 24 ATP + 24 D-Alanine + Isotetradecanoyllipoteichoic acid (n=24), linked, unsubstituted → 24 PPi + 24 AMP + 48 H+ + Isotetradecanoyllipoteichoic acid (n=24), linked, D-alanine substituted in the cytosol. isotetradecanoyl-lipoteichoic acid synthesis (n=24), unlinked, D-alanine substituted, encoded by 1596__SBML_DOT3SBML_DOT__peg_._1088 or 1596__SBML_DOT3SBML_DOT__peg_._1089.
- 24 UDP-glucose + Isotetradecanoyllipoteichoic acid (n=24), linked, unsubstituted ⇌ 24 UDP + Isotetradecanoyllipoteichoic acid (n=24), linked, glucose substituted in the cytosol. isotetradecanoyl-lipoteichoic acid synthesis (n=24), linked, glucose substituted (EC 2.4.1.52), encoded by 1596__SBML_DOT3SBML_DOT__peg_._37.
- NAD + Secondary alcohol ⇌ NADH + H+ + Ketone in the cytosol. Secondary_alcohol:NAD+ oxidoreductase (EC 1.1.1.1), encoded by 1596__SBML_DOT3SBML_DOT__peg_._10 or 1596__SBML_DOT3SBML_DOT__peg_._1933 or 1596__SBML_DOT3SBML_DOT__peg_._502.
- → Protein biosynthesis in the cytosol. Protein biosynthesis, encoded by (1596__SBML_DOT3SBML_DOT__peg_._1561 or 1596__SBML_DOT3SBML_DOT__peg_._161) and 1596__SBML_DOT3SBML_DOT__peg_._1064 and 1596__SBML_DOT3SBML_DOT__peg_._1071 and 1596__SBML_DOT3SBML_DOT__peg_._1186 and 1596__SBML_DOT3SBML_DOT__peg_._1193 and 1596__SBML_DOT3SBML_DOT__peg_._1195 and 1596__SBML_DOT3SBML_DOT__peg_._1198 and 1596__SBML_DOT3SBML_DOT__peg_._136 and 1596__SBML_DOT3SBML_DOT__peg_._1381 and 1596__SBML_DOT3SBML_DOT__peg_._139 and 1596__SBML_DOT3SBML_DOT__peg_._140 and 1596__SBML_DOT3SBML_DOT__peg_._1405 and 1596__SBML_DOT3SBML_DOT__peg_._1410 and 1596__SBML_DOT3SBML_DOT__peg_._1469 and 1596__SBML_DOT3SBML_DOT__peg_._1481 and 1596__SBML_DOT3SBML_DOT__peg_._1486 and 1596__SBML_DOT3SBML_DOT__peg_._1491 and 1596__SBML_DOT3SBML_DOT__peg_._1492 and 1596__SBML_DOT3SBML_DOT__peg_._1494 and 1596__SBML_DOT3SBML_DOT__peg_._1495 and 1596__SBML_DOT3SBML_DOT__peg_._1496 and 1596__SBML_DOT3SBML_DOT__peg_._1497 and 1596__SBML_DOT3SBML_DOT__peg_._1498 and 1596__SBML_DOT3SBML_DOT__peg_._1499 and 1596__SBML_DOT3SBML_DOT__peg_._1500 and 1596__SBML_DOT3SBML_DOT__peg_._1501 and 1596__SBML_DOT3SBML_DOT__peg_._1502 and 1596__SBML_DOT3SBML_DOT__peg_._1503 and 1596__SBML_DOT3SBML_DOT__peg_._1504 and 1596__SBML_DOT3SBML_DOT__peg_._1505 and 1596__SBML_DOT3SBML_DOT__peg_._1506 and 1596__SBML_DOT3SBML_DOT__peg_._1507 and 1596__SBML_DOT3SBML_DOT__peg_._1508 and 1596__SBML_DOT3SBML_DOT__peg_._1509 and 1596__SBML_DOT3SBML_DOT__peg_._1510 and 1596__SBML_DOT3SBML_DOT__peg_._1511 and 1596__SBML_DOT3SBML_DOT__peg_._1512 and 1596__SBML_DOT3SBML_DOT__peg_._1513 and 1596__SBML_DOT3SBML_DOT__peg_._1514 and 1596__SBML_DOT3SBML_DOT__peg_._1518 and 1596__SBML_DOT3SBML_DOT__peg_._1519 and 1596__SBML_DOT3SBML_DOT__peg_._1520 and 1596__SBML_DOT3SBML_DOT__peg_._1522 and 1596__SBML_DOT3SBML_DOT__peg_._1527 and 1596__SBML_DOT3SBML_DOT__peg_._1528 and 1596__SBML_DOT3SBML_DOT__peg_._1544 and 1596__SBML_DOT3SBML_DOT__peg_._1545 and 1596__SBML_DOT3SBML_DOT__peg_._155 and 1596__SBML_DOT3SBML_DOT__peg_._156 and 1596__SBML_DOT3SBML_DOT__peg_._1565 and 1596__SBML_DOT3SBML_DOT__peg_._1569 and 1596__SBML_DOT3SBML_DOT__peg_._1617 and 1596__SBML_DOT3SBML_DOT__peg_._1830 and 1596__SBML_DOT3SBML_DOT__peg_._319 and 1596__SBML_DOT3SBML_DOT__peg_._327 and 1596__SBML_DOT3SBML_DOT__peg_._350 and 1596__SBML_DOT3SBML_DOT__peg_._375 and 1596__SBML_DOT3SBML_DOT__peg_._376 and 1596__SBML_DOT3SBML_DOT__peg_._447 and 1596__SBML_DOT3SBML_DOT__peg_._53 and 1596__SBML_DOT3SBML_DOT__peg_._54 and 1596__SBML_DOT3SBML_DOT__peg_._55 and 1596__SBML_DOT3SBML_DOT__peg_._626 and 1596__SBML_DOT3SBML_DOT__peg_._747 and 1596__SBML_DOT3SBML_DOT__peg_._748 and 1596__SBML_DOT3SBML_DOT__peg_._754 and 1596__SBML_DOT3SBML_DOT__peg_._761 and 1596__SBML_DOT3SBML_DOT__peg_._762 and 1596__SBML_DOT3SBML_DOT__peg_._820 and 1596__SBML_DOT3SBML_DOT__peg_._832 and 1596__SBML_DOT3SBML_DOT__peg_._835 and 1596__SBML_DOT3SBML_DOT__peg_._853 and 1596__SBML_DOT3SBML_DOT__peg_._860 and 1596__SBML_DOT3SBML_DOT__peg_._876 and 1596__SBML_DOT3SBML_DOT__peg_._877.
- CTP + 1,2-dihexadec-9-enoyl-sn-glycerol 3-phosphate ⇌ PPi + H+ + CDP-1,2-dihexadec-9-enoylglycerol in the cytosol. CDP-diacylglycerol synthetase (n-C16:1) (EC 2.7.7.41), encoded by 1596__SBML_DOT3SBML_DOT__peg_._815.
- CTP + 1,2-dianteisopentadecanoyl-sn-glycerol 3-phosphate ⇌ PPi + H+ + CDP-1,2-dianteisopentadecanoylglycerol in the cytosol. anteisopentadecanoyl-phosphatidate cytidylyltransferase (EC 2.7.7.41), encoded by 1596__SBML_DOT3SBML_DOT__peg_._815.
- 5 H2O + Dextrin → 6 D-Glucose in the cytosol. Maltodextrin glucosidase (dextrin), encoded by 1596__SBML_DOT3SBML_DOT__peg_._1419.
- UDP-glucosamine ⇌ UDP-galactosamine in the cytosol. UDPglucosamine 4-epimerase (EC 5.1.3.16), encoded by 1596__SBML_DOT3SBML_DOT__peg_._17 or 1596__SBML_DOT3SBML_DOT__peg_._223.
- H2O + Arbutin-6P ⇌ D-glucose-6-phosphate + Quinol in the cytosol. Arbutin 6-phosphate glucohydrolase (EC 3.2.1.86), encoded by 1596__SBML_DOT3SBML_DOT__peg_._1154 or 1596__SBML_DOT3SBML_DOT__peg_._1389 or 1596__SBML_DOT3SBML_DOT__peg_._1394 or 1596__SBML_DOT3SBML_DOT__peg_._1401 or 1596__SBML_DOT3SBML_DOT__peg_._1551 or 1596__SBML_DOT3SBML_DOT__peg_._1665 or 1596__SBML_DOT3SBML_DOT__peg_._1751 or 1596__SBML_DOT3SBML_DOT__peg_._427.
- H2O + Salicin-6P → D-glucose-6-phosphate + Saligenin in the cytosol. 6-phospho-beta-glucosidase, encoded by 1596__SBML_DOT3SBML_DOT__peg_._1154 or 1596__SBML_DOT3SBML_DOT__peg_._1389 or 1596__SBML_DOT3SBML_DOT__peg_._1394 or 1596__SBML_DOT3SBML_DOT__peg_._1401 or 1596__SBML_DOT3SBML_DOT__peg_._1551 or 1596__SBML_DOT3SBML_DOT__peg_._1665 or 1596__SBML_DOT3SBML_DOT__peg_._1751 or 1596__SBML_DOT3SBML_DOT__peg_._427.
- H2O + 5-Hydroxyisourate → CO2 + H+ + (R)-Allantoin in the cytosol. rxn04132, no gene assigned.
- L-Lactate + Menaquinone 8 → Pyruvate + Menaquinol 8 in the cytosol. L-Lactate dehydrogenase (menaquinone) (EC 1.1.2.3), encoded by 1596__SBML_DOT3SBML_DOT__peg_._1142 or 1596__SBML_DOT3SBML_DOT__peg_._1475 or 1596__SBML_DOT3SBML_DOT__peg_._31 or 1596__SBML_DOT3SBML_DOT__peg_._773.
- 24 CDPglycerol + Diglucosyl-1,2 dianteisopentadecanoylglycerol ⇌ 24 CMP + 24 H+ + Anteisopentadecanoyllipoteichoic acid (n=24), linked, unsubstituted in the cytosol. anteisopentadecanoyl-lipoteichoic acid synthesis (n=24), linked, unsubstituted (EC 2.7.8.12), encoded by 1596__SBML_DOT3SBML_DOT__peg_._44.
- 24 UDP-glucose + Anteisopentadecanoyllipoteichoic acid (n=24), linked, unsubstituted ⇌ 24 UDP + Anteisopentadecanoyllipoteichoic acid (n=24), linked, glucose substituted in the cytosol. anteisopentadecanoyl-lipoteichoic acid synthesis (n=24), linked, glucose substituted (EC 2.4.1.52), encoded by 1596__SBML_DOT3SBML_DOT__peg_._37.
- 24 ATP + 24 D-Alanine + Anteisopentadecanoyllipoteichoic acid (n=24), linked, unsubstituted → 24 PPi + 24 AMP + 47 H+ + Anteisopentadecanoyllipoteichoic acid (n=24), linked, D-alanine substituted in the cytosol. anteisopentadecanoyl-lipoteichoic acid synthesis (n=24), unlinked, D-alanine substituted, encoded by 1596__SBML_DOT3SBML_DOT__peg_._1088 or 1596__SBML_DOT3SBML_DOT__peg_._1089.
- ATP + Protein histidine ⇌ ADP + H+ + Protein N-pros-phosphohistidine in the cytosol. ATP:protein-L-histidine N(pi)-phosphotransferase (EC 2.7.13.1), encoded by 1596__SBML_DOT3SBML_DOT__peg_._1820 or 1596__SBML_DOT3SBML_DOT__peg_._280.
- CTP + 1,2-dioctadec-11-enoyl-sn-glycerol 3-phosphate ⇌ PPi + H+ + CDP-1,2-dioctadec-11-enoylglycerol in the cytosol. CDP-diacylglycerol synthetase (n-C18:1) (EC 2.7.7.41), encoded by 1596__SBML_DOT3SBML_DOT__peg_._815.
- CMP-N-acetylneuraminate + GM2 ⇌ CMP + H+ + GD2 in the cytosol. rxn06750 (EC 2.4.99.8), encoded by 1596__SBML_DOT3SBML_DOT__peg_._867.
- CTP + 1,2-dihexadecanoyl-sn-glycerol 3-phosphate ⇌ PPi + H+ + CDP-1,2-dihexadecanoylglycerol in the cytosol. CDP-diacylglycerol synthetase (n-C16:0) (EC 2.7.7.41), encoded by 1596__SBML_DOT3SBML_DOT__peg_._815.
- Isopentenyldiphosphate + pendp → PPi + H+ + all-trans-Hexaprenyl diphosphate in the cytosol. PPTT (EC 2.5.1.-, 2.5.1.33), encoded by 1596__SBML_DOT3SBML_DOT__peg_._1558.
- Isopentenyldiphosphate + all-trans-Hexaprenyl diphosphate → PPi + H+ + all-trans-Heptaprenyl diphosphate in the cytosol. trans-hexaprenyltranstransferase (EC 2.5.1.-, 2.5.1.30), encoded by 1596__SBML_DOT3SBML_DOT__peg_._1558.
- Isopentenyldiphosphate + all-trans-Heptaprenyl diphosphate → PPi + H+ + Farnesylfarnesylgeraniol in the cytosol. rxn12008 (EC 2.5.1.-), no gene assigned.
- Protein serine ⇌ [Protein]-D-serine in the cytosol. [Protein]-L-serine epimerase (EC 5.1.1.16), encoded by 1596__SBML_DOT3SBML_DOT__peg_._1822.
- ADP + ribose-5-phosphate ⇌ Phosphate + ADPribose in the cytosol. ADP:D-ribose-5-phosphate adenylyltransferase (EC 2.7.7.35), encoded by 1596__SBML_DOT3SBML_DOT__peg_._35.
- 24 CDPglycerol + Diglucosyl-1,2 diisopentadecanoylglycerol ⇌ 24 CMP + 24 H+ + Isopentadecanoyllipoteichoic acid (n=24), linked, unsubstituted in the cytosol. isopentadecanoyl-lipoteichoic acid synthesis (n=24), linked, unsubstituted (EC 2.7.8.12), encoded by 1596__SBML_DOT3SBML_DOT__peg_._44.
- 24 UDP-glucose + Isopentadecanoyllipoteichoic acid (n=24), linked, unsubstituted ⇌ 24 UDP + Isopentadecanoyllipoteichoic acid (n=24), linked, glucose substituted in the cytosol. isopentadecanoyl-lipoteichoic acid synthesis (n=24), linked, glucose substituted (EC 2.4.1.52), encoded by 1596__SBML_DOT3SBML_DOT__peg_._37.
- 24 ATP + 24 D-Alanine + Isopentadecanoyllipoteichoic acid (n=24), linked, unsubstituted → 24 PPi + 24 AMP + 48 H+ + Isopentadecanoyllipoteichoic acid (n=24), linked, D-alanine substituted in the cytosol. isopentadecanoyl-lipoteichoic acid synthesis (n=24), unlinked, D-alanine substituted, encoded by 1596__SBML_DOT3SBML_DOT__peg_._1088 or 1596__SBML_DOT3SBML_DOT__peg_._1089.
- CMP-N-acetylneuraminate + alpha-N-Acetylneuraminyl-2,3-beta-D-galactosyl-R ⇌ CMP + H+ + alpha-N-Acetylneuraminyl-2,8-alpha-N-acetylneuraminyl-2,3-beta-D- galactosyl-R in the cytosol. CMP-N-acetylneuraminate:alpha-N-acetylneuraminyl-2,3-beta-D-galactoside alpha-2,8-N-acetylneuraminyltransferase (EC 2.4.99.8), encoded by 1596__SBML_DOT3SBML_DOT__peg_._867.
- 3-Lysolecithin ⇌ 2-Lysolecithin in the cytosol. Lysolecithin 2,3-acylmutase (EC 5.4.1.1), encoded by 1596__SBML_DOT3SBML_DOT__peg_._261.
- CTP + 1,2-diisopentadecanoyl-sn-glycerol 3-phosphate ⇌ PPi + H+ + CDP-1,2-diisopentadecanoylglycerol in the cytosol. isopentadecanoyl-phosphatidate cytidylyltransferase (EC 2.7.7.41), encoded by 1596__SBML_DOT3SBML_DOT__peg_._815.
- NAD + Dihydrolipoamide ⇌ NADH + H+ + Lipoamide in the cytosol. Dihydrolipoamide:NAD+ oxidoreductase (EC 1.8.1.4), encoded by 1596__SBML_DOT3SBML_DOT__peg_._19.
- H2O + cellobiose 6-phoshate → D-Glucose + D-glucose-6-phosphate in the cytosol. 6-phospho-beta-D-glucosyl-(1->4)-D-glucose 6-phosphoglucohydrolase (EC 3.2.1.86), encoded by (1596__SBML_DOT3SBML_DOT__peg_._1154 or 1596__SBML_DOT3SBML_DOT__peg_._1389 or 1596__SBML_DOT3SBML_DOT__peg_._1394 or 1596__SBML_DOT3SBML_DOT__peg_._1401 or 1596__SBML_DOT3SBML_DOT__peg_._1551 or 1596__SBML_DOT3SBML_DOT__peg_._1665 or 1596__SBML_DOT3SBML_DOT__peg_._1751 or 1596__SBML_DOT3SBML_DOT__peg_._427) or (1596__SBML_DOT3SBML_DOT__peg_._1154 or 1596__SBML_DOT3SBML_DOT__peg_._1389 or 1596__SBML_DOT3SBML_DOT__peg_._1394 or 1596__SBML_DOT3SBML_DOT__peg_._1401 or 1596__SBML_DOT3SBML_DOT__peg_._1551 or 1596__SBML_DOT3SBML_DOT__peg_._1665 or 1596__SBML_DOT3SBML_DOT__peg_._1751 or 1596__SBML_DOT3SBML_DOT__peg_._427).
- 24 CDPglycerol + Diglucosyl-1,2 dimyristoylglycerol ⇌ 24 CMP + 24 H+ + Myristoyllipoteichoic acid (n=24), linked, unsubstituted in the cytosol. myristoyl-lipoteichoic acid synthesis (n=24), linked, unsubstituted (EC 2.7.8.12), encoded by 1596__SBML_DOT3SBML_DOT__peg_._44.
- 24 ATP + 24 D-Alanine + Myristoyllipoteichoic acid (n=24), linked, unsubstituted → 24 PPi + 24 AMP + 50 H+ + Myristoyllipoteichoic acid (n=24), linked, D-alanine substituted in the cytosol. myristoyl-lipoteichoic acid synthesis (n=24), unlinked, D-alanine substituted, encoded by 1596__SBML_DOT3SBML_DOT__peg_._1088 or 1596__SBML_DOT3SBML_DOT__peg_._1089.
- 24 UDP-glucose + Myristoyllipoteichoic acid (n=24), linked, unsubstituted ⇌ 24 UDP + Myristoyllipoteichoic acid (n=24), linked, glucose substituted in the cytosol. myristoyl-lipoteichoic acid synthesis (n=24), linked, glucose substituted (EC 2.4.1.52), encoded by 1596__SBML_DOT3SBML_DOT__peg_._37.
- ATP + NH3 + Undecaprenyl-diphospho-N-acetylmuramoyl--N-acetylglucosamine-L-ala-D-glu-meso-2-6-diaminopimeloyl-D-ala-D-ala → ADP + Phosphate + H+ + Undecaprenyl-diphospho-N-acetylmuramoyl-(N-acetylglucosamine)-L-alanyl-D-glutaminyl-meso-2,6-diaminopimeloyl-D-alanyl-D-alanine in the cytosol. Undecaprenyl-diphospho-N-acetylmuramoyl-(N-acetylglucosamine)- (EC 6.3.1.2), encoded by 1596__SBML_DOT3SBML_DOT__peg_._168.
- 45 CDPglycerol + N-Acetyl-beta-D-mannosaminyl-1,4-N-acetyl-D- glucosaminyldiphosphoundecaprenol ⇌ 45 CMP + 45 H+ + Prenol-45n teichoic acid in the cytosol. CDP-glycerol:poly(glycerophosphate) glycerophosphotransferase (EC 2.7.8.12), encoded by 1596__SBML_DOT3SBML_DOT__peg_._44 and 1596__SBML_DOT3SBML_DOT__peg_._44.
- 45 UDP-glucose + Prenol-45n teichoic acid ⇌ 45 UDP + Prenol-45n teichoic acid-glucose substituted in the cytosol. Poly(glycerol-phosphate) alpha-glucosyltransferase (EC 2.4.1.52), encoded by 1596__SBML_DOT3SBML_DOT__peg_._37.
- 45 ATP + 45 D-Alanine + Prenol-45n teichoic acid → 45 PPi + 45 AMP + 90 H+ + Prenol-45n teichoic acid-alanine substituted in the cytosol. D-alanine-poly(phosphoribitol) ligase (EC 6.1.1.13), encoded by (1596__SBML_DOT3SBML_DOT__peg_._1088 or 1596__SBML_DOT3SBML_DOT__peg_._1089) and 1596__SBML_DOT3SBML_DOT__peg_._1091 and 1596__SBML_DOT3SBML_DOT__peg_._1092.
- AMP + Triphosphate ⇌ ADP + PPi in the cytosol. adenylate kinase (Inorganic triphosphate), encoded by 1596__SBML_DOT3SBML_DOT__peg_._1516.
- H2O + 5-Hydroxyisourate → CO2 + H+ + Allantoin in the cytosol. rxn04133, no gene assigned.
- 24 CDPglycerol + Diglucosyl-1,2 dipalmitoylglycerol ⇌ 24 CMP + 24 H+ + Palmitoyllipoteichoic acid (n=24), linked, unsubstituted in the cytosol. palmitoyl-lipoteichoic acid synthesis (n=24), linked, unsubstituted (EC 2.7.8.12), encoded by 1596__SBML_DOT3SBML_DOT__peg_._44.
- 24 UDP-glucose + Palmitoyllipoteichoic acid (n=24), linked, unsubstituted ⇌ 24 UDP + Palmitoyllipoteichoic acid (n=24), linked, glucose substituted in the cytosol. palmitoyl-lipoteichoic acid synthesis (n=24), linked, glucose substituted (EC 2.4.1.52), encoded by 1596__SBML_DOT3SBML_DOT__peg_._37.
- 24 ATP + 24 D-Alanine + Palmitoyllipoteichoic acid (n=24), linked, unsubstituted → 24 PPi + 24 AMP + 48 H+ + Palmitoyllipoteichoic acid (n=24), linked, D-alanine substituted in the cytosol. palmitoyl-lipoteichoic acid synthesis (n=24), unlinked, D-alanine substituted, encoded by 1596__SBML_DOT3SBML_DOT__peg_._1088 or 1596__SBML_DOT3SBML_DOT__peg_._1089.
- H2O2 + trdrd → 2 H2O + trdox in the cytosol. hydrogen peroxide reductase (thioredoxin) (EC 1.11.1.-), encoded by Thioredoxin.
- CTP + 1,2-ditetradecanoyl-sn-glycerol 3-phosphate ⇌ PPi + H+ + CDP-1,2-ditetradecanoylglycerol in the cytosol. CDP-diacylglycerol synthetase (n-C14:0) (EC 2.7.7.41), encoded by 1596__SBML_DOT3SBML_DOT__peg_._815.
- H+ + Glycerophosphoethanolamine + ocdca → H2O + 2-Acyl-sn-glycero-3-phosphoethanolamine (n-C18:0) in the cytosol. Lysophospholipase L2 (2-acylglycerophosphoethanolamine, n-C18:0) (EC 3.1.1.5), no gene assigned.
- H+ + ocdca + 2-Acyl-sn-glycero-3-phosphoethanolamine (n-C18:0) → H2O + phosphatidylethanolamine dioctadecanoyl in the cytosol. Phospholipase A1 (phosphatidylethanolamine, n-C18:0) (periplasm) (EC 3.1.1.32), no gene assigned.
- H2O + Adenosine 3-5-bisphosphate → Phosphate + AMP in the cytosol. Adenosine 3',5'-bisphosphate 3'-phosphohydrolase (EC 3.1.3.7), no gene assigned.
- H+ + ocdca + Glycerophosphoglycerol → H2O + 1-Acyl-sn-glycero-3-phosphoglycerol octadecanoyl in the cytosol. Lysophospholipase L1 (2-acylglycerophosphoglycerol, n-C18:0) (periplasm) (EC 3.1.1.5), no gene assigned.
- H+ + ocdca + 1-Acyl-sn-glycero-3-phosphoglycerol octadecanoyl → H2O + Phosphatidylglycerol dioctadecanoyl in the cytosol. Phospholipase A2 (phosphatidylglycerol, n-C18:0) (periplasm) (EC 3.1.1.4), no gene assigned.
- 2 Phosphatidylglycerol dioctadecanoyl → Glycerol + Stearoylcardiolipin (B. subtilis) in the cytosol. stearoyl-cardiolipin synthase, no gene assigned.
- O2 + 2 2-Octaprenylphenol → 2 2-Octaprenyl-6-hydroxyphenol in the cytosol. 2-octaprenylphenol hydroxylase, no gene assigned.
- O2 + 2-Octaprenyl-6-methoxyphenol → H2O + 2-Octaprenyl-6-methoxy-1,4-benzoquinone in the cytosol. 2-octaprenyl-6-methoxyphenol hydroxylase, no gene assigned.
- H2O + 30 UDP-glucose + 30 UDP-N-acetyl-D-galactosamine → 30 UDP + 30 H+ + 30 UMP + tcam in the cytosol. TECA4S, no gene assigned.
- S-Adenosyl-L-methionine + Phospholipid olefinic fatty acid ⇌ S-Adenosyl-homocysteine + H+ + Phospholipid methylene fatty acid in the cytosol. S-Adenosyl-L-methionine:unsaturated-phospholipid methyltransferase (methenylating) (EC 2.1.1.16), encoded by 1596__SBML_DOT3SBML_DOT__peg_._1246.
- S-Adenosyl-homocysteine + H+ + Menaquinone 7 → S-Adenosyl-L-methionine + 2dmmq7 in the cytosol. S-adenosylmethione:2-demthylmenaquinone methyltransferase (menaquinone 7), no gene assigned.
- NADH + CO2 + PPi + H+ + 2dmmq7 → NAD + 1-4-Dihydroxy-2-naphthoate + all-trans-Heptaprenyl diphosphate in the cytosol. 1,4-dihydroxy-2-naphthoate octaprenyltransferase, no gene assigned.
- Malonyl-acyl-carrierprotein- + 7-methyl-octanoyl-ACP → CO2 + ACP + 9-methyl-3-oxo-decanoyl-ACP in the cytosol. 7-methyl-octanoyl-ACP:malonyl-[acyl-carrier-protein] C-acyltransferase (decarboxylating) (EC 2.3.1.0), no gene assigned.
- 8 H2O + 16 NADP + 7 CO2 + 7 ACP + Octadecanoyl-ACP → 16 NADPH + 15 H+ + Acetoacetyl-ACP + 7 Malonyl-acyl-carrierprotein- in the cytosol. Fatty acid biosynthesis (n-C18:0), no gene assigned.
- Malonyl-acyl-carrierprotein- + 11-methyl-dodecanoyl-ACP → CO2 + ACP + 13-methyl-3-oxo-tetra-decanoyl-ACP in the cytosol. 11-methyl-dodecanoyl-ACP:malonyl-[acyl-carrier-protein] C-acyltransferase (decarboxylating) (EC 2.3.1.0), no gene assigned.
- Isovaleryl-CoA + ACP → CoA + H+ + isovaleryl-ACP in the cytosol. 3-methylbutanoyl-CoA:[acyl-carrier-protein] transferase (EC 2.3.1.0), no gene assigned.
- Malonyl-acyl-carrierprotein- + isovaleryl-ACP → CO2 + ACP + 5-methyl-3-oxo-hexanoyl-ACP in the cytosol. 3-methylbutanoyl-ACP:malonyl-[acyl-carrier-protein] C-acyltransferase (decarboxylating) (EC 2.3.1.0), no gene assigned.
- 2-Methylbutyryl-CoA + ACP → CoA + H+ + 2-methylbutyryl-ACP in the cytosol. 2-methylbutanoyl-CoA:[acyl-carrier-protein] transferase (EC 2.3.1.0), no gene assigned.
- Malonyl-acyl-carrierprotein- + 2-methylbutyryl-ACP → CO2 + ACP + 4-methyl-3-oxo-hexanoyl-ACP in the cytosol. 4-methyl-3-oxo-hexanoyl-ACP:malonyl-[acyl-carrier-protein] C-acyltransferase (decarboxylating) (EC 2.3.1.0), no gene assigned.
- NADPH + H+ + 4-methyl-3-oxo-hexanoyl-ACP → NADP + 4-methyl-3-hydroxy-hexanoyl-ACP in the cytosol. 4-methyl-3-oxo-hexanoyl-ACP:NADP+ oxidoreductase (EC 1.1.1.0), no gene assigned.
- 4-methyl-3-hydroxy-hexanoyl-ACP → H2O + 4-methyl-trans-hex-2-enoyl-ACP in the cytosol. 4-methyl-3-hydroxy-hexanoyl-ACP hydro-lyase (EC 4.2.1.0), no gene assigned.
- NADPH + H+ + 4-methyl-trans-hex-2-enoyl-ACP → NADP + 4-methyl-hexanoyl-ACP in the cytosol. 4-methyl-trans-hex-2-enoyl-ACP:NADP+ oxidoreductase (A-specific) (EC 1.3.1.0), no gene assigned.
- Malonyl-acyl-carrierprotein- + 4-methyl-hexanoyl-ACP → CO2 + ACP + 6-methyl-3-oxo-octanoyl-ACP in the cytosol. 4-methyl-hexanoyl-ACP:malonyl-[acyl-carrier-protein] C-acyltransferase (decarboxylating) (EC 2.3.1.0), no gene assigned.
- NADPH + H+ + 6-methyl-3-oxo-octanoyl-ACP → NADP + 6-methyl-3-hydroxy-octanoyl-ACP in the cytosol. 6-methyl-3-oxo-octanoyl-ACP:NADP+ oxidoreductase (EC 1.1.1.0), no gene assigned.
- 6-methyl-3-hydroxy-octanoyl-ACP → H2O + 6-methyl-trans-oct-2-enoyl-ACP in the cytosol. 6-methyl-3-hydroxy-octanoyl-ACP hydro-lyase (EC 4.2.1.0), no gene assigned.
- NADPH + H+ + 6-methyl-trans-oct-2-enoyl-ACP → NADP + 6-methyl-octanoyl-ACP in the cytosol. 6-methyl-trans-oct-2-enoyl-ACP:NADP+ oxidoreductase (A-specific) (EC 1.3.1.0), no gene assigned.
- Malonyl-acyl-carrierprotein- + 6-methyl-octanoyl-ACP → CO2 + ACP + 8-methyl-3-oxo-decanoyl-ACP in the cytosol. 6-methyl-octanoyl-ACP:malonyl-[acyl-carrier-protein] C-acyltransferase (decarboxylating) (EC 2.3.1.0), no gene assigned.
- NADPH + H+ + 8-methyl-3-oxo-decanoyl-ACP → NADP + 8-methyl-3-hydroxy-decanoyl-ACP in the cytosol. 8-methyl-3-oxo-decanoyl-ACP:NADP+ oxidoreductase (EC 1.1.1.0), no gene assigned.
- 8-methyl-3-hydroxy-decanoyl-ACP → H2O + 8-methyl-trans-dec-2-enoyl-ACP in the cytosol. 8-methyl-3-hydroxy-decanoyl-ACP hydro-lyase (EC 4.2.1.0), no gene assigned.
- NADPH + H+ + 8-methyl-trans-dec-2-enoyl-ACP → NADP + 8-methyl-decanoyl-ACP in the cytosol. 8-methyl-trans-dec-2-enoyl-ACP:NADP+ oxidoreductase (A-specific) (EC 1.3.1.0), no gene assigned.
- Malonyl-acyl-carrierprotein- + 8-methyl-decanoyl-ACP → CO2 + ACP + 10-methyl-3-oxo-dodecanoyl-ACP in the cytosol. 8-methyl-decanoyl-ACP:malonyl-[acyl-carrier-protein] C-acyltransferase (decarboxylating) (EC 2.3.1.0), no gene assigned.
- NADPH + H+ + 10-methyl-3-oxo-dodecanoyl-ACP → NADP + 10-methyl-3-hydroxy-dodecanoyl-ACP in the cytosol. 10-methyl-3-oxo-dodecanoyl-ACP:NADP+ oxidoreductase (EC 1.1.1.0), no gene assigned.
- 10-methyl-3-hydroxy-dodecanoyl-ACP → H2O + 10-methyl-trans-dodec-2-enoyl-ACP in the cytosol. 10-methyl-3-hydroxy-dodecanoyl-ACP hydro-lyase (EC 4.2.1.0), no gene assigned.
- NADPH + H+ + 10-methyl-trans-dodec-2-enoyl-ACP → NADP + 10-methyl-dodecanoyl-ACP in the cytosol. 10-methyl-trans-dodec-2-enoyl-ACP:NADP+ oxidoreductase (A-specific) (EC 1.3.1.0), no gene assigned.
- Malonyl-acyl-carrierprotein- + 10-methyl-dodecanoyl-ACP → CO2 + ACP + 12-methyl-3-oxo-tetra-decanoyl-ACP in the cytosol. 10-methyl-dodecanoyl-ACP:malonyl-[acyl-carrier-protein] C-acyltransferase (decarboxylating) (EC 2.3.1.0), no gene assigned.
- NADPH + H+ + 12-methyl-3-oxo-tetra-decanoyl-ACP → NADP + 12-methyl-3-hydroxy-tetra-decanoyl-ACP in the cytosol. 12-methyl-3-oxo-tetra-decanoyl-ACP:NADP+ oxidoreductase (EC 1.1.1.0), no gene assigned.
- 12-methyl-3-hydroxy-tetra-decanoyl-ACP → H2O + 12-methyl-trans-tetra-dec-2-enoyl-ACP in the cytosol. 12-methyl-3-hydroxy-tetra-decanoyl-ACP hydro-lyase (EC 4.2.1.0), no gene assigned.
- NADPH + H+ + 12-methyl-trans-tetra-dec-2-enoyl-ACP → NADP + 12-methyl-tetra-decanoyl-ACP in the cytosol. 12-methyl-trans-tetra-dec-2-enoyl-ACP:NADP+ oxidoreductase (A-specific) (EC 1.3.1.0), no gene assigned.
- Malonyl-acyl-carrierprotein- + 12-methyl-tetra-decanoyl-ACP → CO2 + ACP + 14-methyl-3-oxo-hexa-decanoyl-ACP in the cytosol. 12-methyl-tetra-decanoyl-ACP:malonyl-[acyl-carrier-protein] C-acyltransferase (decarboxylating) (EC 2.3.1.0), no gene assigned.
- NADPH + H+ + 14-methyl-3-oxo-hexa-decanoyl-ACP → NADP + 14-methyl-3-hydroxy-hexa-decanoyl-ACP in the cytosol. 14-methyl-3-oxo-hexa-decanoyl-ACP:NADP+ oxidoreductase (EC 1.1.1.0), no gene assigned.
- 14-methyl-3-hydroxy-hexa-decanoyl-ACP → H2O + 14-methyl-trans-hexa-dec-2-enoyl-ACP in the cytosol. 14-methyl-3-hydroxy-hexa-decanoyl-ACP hydro-lyase (EC 4.2.1.0), no gene assigned.
- NADPH + H+ + 14-methyl-trans-hexa-dec-2-enoyl-ACP → NADP + 14-methyl-hexa-decanoyl-ACP in the cytosol. 14-methyl-trans-hexa-dec-2-enoyl-ACP:NADP+ oxidoreductase (A-specific) (EC 1.3.1.0), no gene assigned.
- CoA + 2 H+ + 14-methyl-hexa-decanoyl-ACP → fa12coa + ACP in the cytosol. 14-methyl-hexa-decanoyl-ACP:[acyl-carrier-protein] transferase (EC 2.3.1.0), no gene assigned.
- NADPH + H+ + 5-methyl-3-oxo-hexanoyl-ACP → NADP + 5-methyl-3-hydroxy-hexanoyl-ACP in the cytosol. 5-methyl-3-oxo-hexanoyl-ACP:NADP+ oxidoreductase (EC 1.1.1.0), no gene assigned.
- 5-methyl-3-hydroxy-hexanoyl-ACP → H2O + 5-methyl-trans-hex-2-enoyl-ACP in the cytosol. 5-methyl-3-hydroxy-hexanoyl-ACP hydro-lyase (EC 4.2.1.0), no gene assigned.
- NADPH + H+ + 5-methyl-trans-hex-2-enoyl-ACP → NADP + 5-methyl-hexanoyl-ACP in the cytosol. 5-methyl-trans-hex-2-enoyl-ACP:NADP+ oxidoreductase (A-specific) (EC 1.3.1.0), no gene assigned.
- Malonyl-acyl-carrierprotein- + 5-methyl-hexanoyl-ACP → CO2 + ACP + 7-methyl-3-oxo-octanoyl-ACP in the cytosol. 5-methyl-hexanoyl-ACP:malonyl-[acyl-carrier-protein] C-acyltransferase (decarboxylating) (EC 2.3.1.0), no gene assigned.
- NADPH + H+ + 7-methyl-3-oxo-octanoyl-ACP → NADP + 7-methyl-3-hydroxy-octanoyl-ACP in the cytosol. 7-methyl-3-oxo-octanoyl-ACP:NADP+ oxidoreductase (EC 1.1.1.0), no gene assigned.
- 7-methyl-3-hydroxy-octanoyl-ACP → H2O + 7-methyl-trans-oct-2-enoyl-ACP in the cytosol. 7-methyl-3-hydroxy-octanoyl-ACP hydro-lyase (EC 4.2.1.0), no gene assigned.
- NADPH + H+ + 7-methyl-trans-oct-2-enoyl-ACP → NADP + 7-methyl-octanoyl-ACP in the cytosol. 7-methyl-trans-oct-2-enoyl-ACP:NADP+ oxidoreductase (A-specific) (EC 1.3.1.0), no gene assigned.
- NADPH + H+ + 13-methyl-3-oxo-tetra-decanoyl-ACP → NADP + 13-methyl-3-hydroxy-tetra-decanoyl-ACP in the cytosol. 13-methyl-3-oxo-tetra-decanoyl-ACP:NADP+ oxidoreductase (EC 1.1.1.0), no gene assigned.
- 13-methyl-3-hydroxy-tetra-decanoyl-ACP → H2O + 13-methyl-trans-tetra-dec-2-enoyl-ACP in the cytosol. 13-methyl-3-hydroxy-tetra-decanoyl-ACP hydro-lyase (EC 4.2.1.0), no gene assigned.
- NADPH + H+ + 13-methyl-trans-tetra-dec-2-enoyl-ACP → NADP + 13-methyl-tetra-decanoyl-ACP in the cytosol. 13-methyl-trans-tetra-dec-2-enoyl-ACP:NADP+ oxidoreductase (A-specific) (EC 1.3.1.0), no gene assigned.
- Malonyl-acyl-carrierprotein- + 13-methyl-tetra-decanoyl-ACP → CO2 + ACP + 15-methyl-3-oxo-hexa-decanoyl-ACP in the cytosol. 13-methyl-tetra-decanoyl-ACP:malonyl-[acyl-carrier-protein] C-acyltransferase (decarboxylating) (EC 2.3.1.0), no gene assigned.
- NADPH + H+ + 15-methyl-3-oxo-hexa-decanoyl-ACP → NADP + 15-methyl-3-hydroxy-hexa-decanoyl-ACP in the cytosol. 15-methyl-3-oxo-hexa-decanoyl-ACP:NADP+ oxidoreductase (EC 1.1.1.0), no gene assigned.
- 15-methyl-3-hydroxy-hexa-decanoyl-ACP → H2O + 15-methyl-trans-hexa-dec-2-enoyl-ACP in the cytosol. 15-methyl-3-hydroxy-hexa-decanoyl-ACP hydro-lyase (EC 4.2.1.0), no gene assigned.
- NADPH + H+ + 15-methyl-trans-hexa-dec-2-enoyl-ACP → NADP + 15-methyl-hexa-decanoyl-ACP in the cytosol. 15-methyl-trans-hexa-dec-2-enoyl-ACP:NADP+ oxidoreductase (A-specific) (EC 1.3.1.0), no gene assigned.
- CoA + 2 H+ + 15-methyl-hexa-decanoyl-ACP → fa11coa + ACP in the cytosol. 15-methyl-hexa-decanoyl-ACP:[acyl-carrier-protein] transferase (EC 2.3.1.0), no gene assigned.
- Malonyl-acyl-carrierprotein- + 9-methyl-decanoyl-ACP → CO2 + ACP + 11-methyl-3-oxo-dodecanoyl-ACP in the cytosol. 9-methyl-decanoyl-ACP:malonyl-[acyl-carrier-protein] C-acyltransferase (decarboxylating) (EC 2.3.1.0), no gene assigned.
- NADPH + H+ + 11-methyl-3-oxo-dodecanoyl-ACP → NADP + 11-methyl-3-hydroxy-dodecanoyl-ACP in the cytosol. 11-methyl-3-oxo-dodecanoyl-ACP:NADP+ oxidoreductase (EC 1.1.1.0), no gene assigned.
- 11-methyl-3-hydroxy-dodecanoyl-ACP → H2O + 11-methyl-trans-dodec-2-enoyl-ACP in the cytosol. 11-methyl-3-hydroxy-dodecanoyl-ACP hydro-lyase (EC 4.2.1.0), no gene assigned.
- NADPH + H+ + 11-methyl-trans-dodec-2-enoyl-ACP → NADP + 11-methyl-dodecanoyl-ACP in the cytosol. 11-methyl-trans-dodec-2-enoyl-ACP:NADP+ oxidoreductase (A-specific) (EC 1.3.1.0), no gene assigned.
- NADPH + H+ + 9-methyl-3-oxo-decanoyl-ACP → NADP + 9-methyl-3-hydroxy-decanoyl-ACP in the cytosol. 9-methyl-3-oxo-decanoyl-ACP:NADP+ oxidoreductase (EC 1.1.1.0), no gene assigned.
- 9-methyl-3-hydroxy-decanoyl-ACP → H2O + 9-methyl-trans-dec-2-enoyl-ACP in the cytosol. 9-methyl-3-hydroxy-decanoyl-ACP hydro-lyase (EC 4.2.1.0), no gene assigned.
- NADPH + H+ + 9-methyl-trans-dec-2-enoyl-ACP → NADP + 9-methyl-decanoyl-ACP in the cytosol. 9-methyl-trans-dec-2-enoyl-ACP:NADP+ oxidoreductase (A-specific) (EC 1.3.1.0), no gene assigned.